# Lipopolysaccharide biosynthesis - Pseudomonas putida HB3267
KEGG pathway ppuh00540
Organism: Pseudomonas putida HB3267 (Prokaryotes > Bacteria > other Gammaproteobacteria > Pseudomonas)
The steps and any description are KEGG's general ones. This genome's genes are matched to them by orthology.
Class: Metabolism > Glycan biosynthesis and metabolism

Lipopolysaccharide (LPS) is the major component of the outer membrane of Gram-negative bacteria consisting of three domains: a hydrophobic anchor called lipid A, a non-repeating core oligosaccharide (OS) and a repetitive glycan polymer called O-antigen or O-polysaccharide (O-PS). The enzymes for the biosynthesis of lipid A are well conserved among Gram-negative bacterial species. The core OS connecting lipid A with O-antigen is divided into inner and outer parts. Five core types, K-12 and R1-R4, are identified in Escherichia coli, with the common inner part composed of Kdo (ketodeoxyoctulosonic acid) and Hep (heptose) residues and the outer part made of various sugar residues. O-antigen is the most variable part used for serotyping of pathogenic Escherichia coli, where about 170 types are known. All three domains are involved in toxicity, pathogenicity, antimicrobial resistance and other activities.

## KDO2-lipid A biosynthesis, Raetz pathway, LpxL-LpxM type (module M00060, partly present)
1. UDP-N-acetyl-alpha-D-glucosamine => UDP-3-O-(3-hydroxytetradecanoyl)-N-acetylglucosamine. (3R)-3-Hydroxytetradecanoyl-[acyl-carrier protein] + UDP-N-acetyl-alpha-D-glucosamine <=> Acyl-carrier protein + UDP-3-O-(3-hydroxytetradecanoyl)-N-acetylglucosamine (R04567, EC 2.3.1.129). Catalysed by UDP-N-acetylglucosamine acyltransferase: B479_06070.
2. UDP-3-O-(3-hydroxytetradecanoyl)-N-acetylglucosamine => UDP-3-O-(3-hydroxytetradecanoyl)-D-glucosamine. UDP-3-O-(3-hydroxytetradecanoyl)-N-acetylglucosamine + H2O <=> UDP-3-O-(3-hydroxytetradecanoyl)-D-glucosamine + Acetate (R04587, EC 3.5.1.108). Catalysed by UDP-3-O-[3-hydroxymyristoyl] N-acetylglucosamine deacetylase: lpxC (B479_21880).
3. UDP-3-O-(3-hydroxytetradecanoyl)-D-glucosamine => UDP-2,3-bis(3-hydroxytetradecanoyl)glucosamine. UDP-3-O-(3-hydroxytetradecanoyl)-D-glucosamine + (3R)-3-Hydroxytetradecanoyl-[acyl-carrier protein] <=> UDP-2,3-bis(3-hydroxytetradecanoyl)glucosamine + Acyl-carrier protein (R04550, EC 2.3.1.191). Catalysed by UDP-3-O-[3-hydroxymyristoyl] glucosamine N-acyltransferase: lpxD (B479_06060).
4. UDP-2,3-bis(3-hydroxytetradecanoyl)glucosamine => Lipid X. UDP-2,3-bis(3-hydroxytetradecanoyl)glucosamine + H2O <=> UMP + Lipid X (R04549, EC 3.6.1.54). Catalysed by UDP-2,3-diacylglucosamine hydrolase: B479_14965.
5. UDP-2,3-bis(3-hydroxytetradecanoyl)glucosamine + Lipid X => Lipid A disaccharide. UDP-2,3-bis(3-hydroxytetradecanoyl)glucosamine + Lipid X <=> UDP + Lipid A disaccharide (R04606, EC 2.4.1.182). Catalysed by lipid-A-disaccharide synthase: lpxB (B479_06075).
6. Lipid A disaccharide => 2,3,2'3'-Tetrakis(3-hydroxytetradecanoyl)-D-glucosaminyl-1,6-beta-D-glucosamine 1,4'-bisphosphate. ATP + Lipid A disaccharide <=> ADP + 2,3,2'3'-Tetrakis(3-hydroxytetradecanoyl)-D-glucosaminyl-1,6-beta-D-glucosamine 1,4'-bisphosphate (R04657, EC 2.7.1.130). Catalysed by tetraacyldisaccharide 4'-kinase: lpxK (B479_07410).
7. 2,3,2'3'-Tetrakis(3-hydroxytetradecanoyl)-D-glucosaminyl-1,6-beta-D-glucosamine 1,4'-bisphosphate => 3-Deoxy-D-manno-octulosonyl-lipid IV(A). 2,3,2'3'-Tetrakis(3-hydroxytetradecanoyl)-D-glucosaminyl-1,6-beta-D-glucosamine 1,4'-bisphosphate + CMP-3-deoxy-D-manno-octulosonate <=> 3-Deoxy-D-manno-octulosonyl-lipid IV(A) + CMP (R04658, EC 2.4.99.12). Catalysed by 3-deoxy-D-manno-octulosonic-acid transferase: B479_24085.
8. 3-Deoxy-D-manno-octulosonyl-lipid IV(A) => KDO2-lipid IVA. 3-Deoxy-D-manno-octulosonyl-lipid IV(A) + CMP-3-deoxy-D-manno-octulosonate <=> KDO2-lipid IVA + CMP (R05074, EC 2.4.99.13). Catalysed by 3-deoxy-D-manno-octulosonic-acid transferase: B479_24085.
9. KDO2-lipid IVA => Lauroyl-KDO2-lipid IV(A). Dodecanoyl-[acyl-carrier protein] + KDO2-lipid IVA <=> Lauroyl-KDO2-lipid IV(A) + Acyl-carrier protein (R05146, EC 2.3.1.241). Catalysed by Kdo2-lipid IVA lauroyltransferase/acyltransferase: B479_00645, B479_06675.
10. Lauroyl-KDO2-lipid IV(A) => KDO2-lipid A. Reaction R05075. No gene is listed for this step.

## Further reactions
1-Dephospho-KDO2-lipid A => 1-PEtN-KDO2-lipid A. Phosphatidylethanolamine + 1-Dephospho-KDO2-lipid A <=> Diacylglycerol + 1-PEtN-KDO2-lipid A (R12202, EC 2.7.8.43). Catalysed by lipid A ethanolaminephosphotransferase: B479_19645, B479_00445.
Lipid IVB => Deacyl-lipid IVB. Lipid IVB + H2O <=> Deacyl-lipid IVB + (R)-3-Hydroxymyristic acid (R12198, EC 3.1.1.-). Catalysed by lipid A 3-O-deacylase: B479_04180, B479_13510, B479_20075.
2,3,2'3'-Tetrakis(3-hydroxytetradecanoyl)-D-glucosaminyl-1,6-beta-D-glucosamine 1,4'-bisphosphate => Deacyl-lipid IVA. 2,3,2'3'-Tetrakis(3-hydroxytetradecanoyl)-D-glucosaminyl-1,6-beta-D-glucosamine 1,4'-bisphosphate + H2O <=> Deacyl-lipid IVA + (R)-3-Hydroxymyristic acid (R12199, EC 3.1.1.-). Catalysed by lipid A 3-O-deacylase: B479_04180, B479_13510, B479_20075.
KDO2-lipid A => KDO2-lipid A 1-(2-aminoethyl diphosphate). Phosphatidylethanolamine + KDO2-lipid A <=> Diacylglycerol + KDO2-lipid A 1-(2-aminoethyl diphosphate) (R11555, EC 2.7.8.43). Catalysed by lipid A ethanolaminephosphotransferase: B479_19645, B479_00445.
KDO2-lipid A 1-(2-aminoethyl diphosphate) => KDO2-lipid A 1,4'-bis(2-aminoethyl diphosphate). Phosphatidylethanolamine + KDO2-lipid A 1-(2-aminoethyl diphosphate) <=> Diacylglycerol + KDO2-lipid A 1,4'-bis(2-aminoethyl diphosphate) (R11557, EC 2.7.8.43). Catalysed by lipid A ethanolaminephosphotransferase: B479_19645, B479_00445.
KDO2-lipid A => (S)-2-Hydroxymyristate-modified lipid A. KDO2-lipid A + 2-Oxoglutarate + Oxygen <=> (S)-2-Hydroxymyristate-modified lipid A + Succinate + CO2 (R12210, EC 1.14.11.-). Catalysed by beta-hydroxylase: B479_19525, B479_16400.
D-Arabinose 5-phosphate => 3-Deoxy-D-manno-octulosonate 8-phosphate. 3-Deoxy-D-manno-octulosonate 8-phosphate + Orthophosphate <=> Phosphoenolpyruvate + D-Arabinose 5-phosphate + H2O (R03254, EC 2.5.1.55). Catalysed by 2-dehydro-3-deoxyphosphooctonate aldolase (KDO 8-P synthase): B479_06105.
3-Deoxy-D-manno-octulosonate 8-phosphate => 3-Deoxy-D-manno-octulosonate. 3-Deoxy-D-manno-octulosonate 8-phosphate + H2O <=> 3-Deoxy-D-manno-octulosonate + Orthophosphate (R03350, EC 3.1.3.45). Catalysed by 3-deoxy-D-manno-octulosonate 8-phosphate phosphatase (KDO 8-P phosphatase): B479_05085.
3-Deoxy-D-manno-octulosonate => CMP-3-deoxy-D-manno-octulosonate. CTP + 3-Deoxy-D-manno-octulosonate <=> Diphosphate + CMP-3-deoxy-D-manno-octulosonate (R03351, EC 2.7.7.38). Catalysed by 3-deoxy-manno-octulosonate cytidylyltransferase (CMP-KDO synthetase): B479_07420.
Sedoheptulose 7-phosphate <=> D-glycero-beta-D-manno-Heptose 7-phosphate (R05645, EC 5.3.1.28). Catalysed by D-sedoheptulose 7-phosphate isomerase: B479_21975.
D-glycero-beta-D-manno-Heptose 7-phosphate => D-glycero-beta-D-manno-Heptose 1,7-bisphosphate. ATP + D-glycero-beta-D-manno-Heptose 7-phosphate <=> ADP + D-glycero-beta-D-manno-Heptose 1,7-bisphosphate (R05646, EC 2.7.1.167). Catalysed by D-beta-D-heptose 7-phosphate kinase / D-beta-D-heptose 1-phosphate adenosyltransferase: B479_24115.
D-glycero-beta-D-manno-Heptose 1,7-bisphosphate => D-glycero-beta-D-manno-Heptose 1-phosphate. D-glycero-beta-D-manno-Heptose 1,7-bisphosphate + H2O <=> D-glycero-beta-D-manno-Heptose 1-phosphate + Orthophosphate (R05647, EC 3.1.3.82). Catalysed by D-glycero-D-manno-heptose 1,7-bisphosphate phosphatase: B479_00625.
D-glycero-beta-D-manno-Heptose 1-phosphate => ADP-D-glycero-beta-D-manno-heptose. ATP + D-glycero-beta-D-manno-Heptose 1-phosphate <=> Diphosphate + ADP-D-glycero-beta-D-manno-heptose (R05644, EC 2.7.7.70). Catalysed by D-beta-D-heptose 7-phosphate kinase / D-beta-D-heptose 1-phosphate adenosyltransferase: B479_24115.
Sedoheptulose 7-phosphate <=> D-glycero-alpha-D-manno-Heptose 7-phosphate (R09769, EC 5.3.1.28). Catalysed by D-sedoheptulose 7-phosphate isomerase: B479_21975.
D-glycero-alpha-D-manno-Heptose 1,7-bisphosphate => D-glycero-alpha-D-manno-Heptose 1-phosphate. D-glycero-alpha-D-manno-Heptose 1,7-bisphosphate + H2O <=> D-glycero-alpha-D-manno-Heptose 1-phosphate + Orthophosphate (R09771, EC 3.1.3.83). Catalysed by D-glycero-D-manno-heptose 1,7-bisphosphate phosphatase: B479_00625.
Octadecanoyl-[acyl-carrier protein] + H. pylori KDO2-lipid IVA <=> Stearoyl-KDO2-lipid IVA + Acyl-carrier protein (R12193, EC 2.3.1.-). Catalysed by Kdo2-lipid IVA lauroyltransferase/acyltransferase: B479_00645, B479_06675.
D-Arabinose 5-phosphate <=> D-Ribulose 5-phosphate (R01530, EC 5.3.1.13). Catalysed by arabinose-5-phosphate isomerase: B479_05090.
3-Deoxy-D-manno-octulosonyl-lipid IV(A) + CMP-3-deoxy-D-manno-octulosonate <=> Di[3-deoxy-D-manno-octulosonyl]-lipid IV(A) + CMP (R06285, EC 2.4.99.13). Catalysed by 3-deoxy-D-manno-octulosonic-acid transferase: B479_24085.

## Other genes on the map
B479_02190: lipopolysaccharide heptosyltransferase I [K02841; EC 2.4.99.23]
B479_02185: lipopolysaccharide heptosyltransferase II [K02843; EC 2.4.99.24]
B479_02200: lipopolysaccharide core heptose(I) kinase RfaP [K02848; EC 2.7.1.235]
B479_11085: hypothetical protein [K19353; EC 2.7.8.-]
B479_02195: lipopolysaccharide core biosynthesis protein WaaG [K02844; EC 2.4.1.-]
